# Alanine, aspartate and glutamate metabolism - Azospirillum brasilense Sp 7
KEGG pathway abf00250
Organism: Azospirillum brasilense Sp 7 (Prokaryotes > Bacteria > Alphaproteobacteria > Azospirillum)
The steps and any description are KEGG's general ones. This genome's genes are matched to them by orthology.
Class: Metabolism > Amino acid metabolism

## GABA (gamma-Aminobutyrate) shunt (module M00027, partly present)
Step 1: L-Glutamate => 4-Aminobutanoate. Reaction R00261. No gene is listed for this step.
Step 2: 4-Aminobutanoate <=> Succinate semialdehyde. 4-Aminobutanoate + 2-Oxoglutarate <=> Succinate semialdehyde + L-Glutamate (R01648, EC 2.6.1.19). Catalysed by 4-aminobutyrate aminotransferase / (S)-3-amino-2-methylpropionate transaminase / 5-aminovalerate transaminase: AMK58_20310. Alternatively: 4-Aminobutanoate + Pyruvate <=> Succinate semialdehyde + L-Alanine (R10178, EC 2.6.1.96). Catalysed by 4-aminobutyrate---pyruvate transaminase: AMK58_12110.
Step 3: Succinate semialdehyde => Succinate. Succinate semialdehyde + NAD+ + H2O <=> Succinate + NADH + H+ (R00713, EC 1.2.1.16). Catalysed by succinate-semialdehyde dehydrogenase / glutarate-semialdehyde dehydrogenase: gabD (AMK58_08620), gabD (AMK58_20305). Alternatively: Succinate semialdehyde + NADP+ + H2O <=> Succinate + NADPH + H+ (R00714, EC 1.2.1.16, 1.2.1.79). Catalysed by succinate-semialdehyde dehydrogenase / glutarate-semialdehyde dehydrogenase: gabD.

## Further reactions
- L-Glutamate <=> Ammonia + 2-Oxoglutarate. L-Glutamate + NAD+ + H2O <=> 2-Oxoglutarate + Ammonia + NADH + H+ (R00243, EC 1.4.1.2). Catalysed by glutamate dehydrogenase: AMK58_02140.
- L-Glutamate <=> Ammonia + 2-Oxoglutarate. L-Glutamate + NADP+ + H2O <=> 2-Oxoglutarate + Ammonia + NADPH + H+ (R00248, EC 1.4.1.13, 1.4.1.4). Catalysed by glutamate dehydrogenase (NADP+): AMK58_22825; glutamate synthase (NADPH) large chain: AMK58_21120; glutamate synthase (NADPH) small chain: AMK58_21115.
- L-Glutamine + 2-Oxoglutarate => L-Glutamate. 2 L-Glutamate + NADP+ <=> L-Glutamine + 2-Oxoglutarate + NADPH + H+ (R00114, EC 1.4.1.13). Catalysed by glutamate synthase (NADPH) large chain: AMK58_21120; glutamate synthase (NADPH) small chain: AMK58_21115.
- L-Glutamate => L-Glutamine. ATP + L-Glutamate + Ammonia <=> ADP + Orthophosphate + L-Glutamine (R00253, EC 6.3.1.2). Catalysed by glutamine synthetase: glnA (AMK58_06040), AMK58_07845.
- L-Glutamine => Ammonia + L-Glutamate. L-Glutamine + H2O <=> L-Glutamate + Ammonia (R00256, EC 3.5.1.2, 6.3.5.5). Catalysed by carbamoyl-phosphate synthase large subunit: AMK58_03370; carbamoyl-phosphate synthase small subunit: AMK58_09845; phosphoribosylformylglycinamidine synthase subunit PurQ / glutaminase: AMK58_11440.
- L-Glutamine => Carbamoyl phosphate. 2 ATP + L-Glutamine + HCO3- + H2O <=> 2 ADP + Orthophosphate + L-Glutamate + Carbamoyl phosphate (R00575, EC 6.3.5.5). Catalysed by carbamoyl-phosphate synthase large subunit: AMK58_03370; carbamoyl-phosphate synthase small subunit: AMK58_09845.
- L-Glutamine => D-Glucosamine 6-phosphate. L-Glutamine + D-Fructose 6-phosphate <=> L-Glutamate + D-Glucosamine 6-phosphate (R00768, EC 2.6.1.16). Catalysed by glutamine---fructose-6-phosphate transaminase (isomerizing): AMK58_08665, AMK58_24035.
- L-Glutamine => 5-Phosphoribosylamine. 5-Phosphoribosylamine + Diphosphate + L-Glutamate <=> L-Glutamine + 5-Phospho-alpha-D-ribose 1-diphosphate + H2O (R01072, EC 2.4.2.14). Catalysed by amidophosphoribosyltransferase: AMK58_07310.
- (S)-1-Pyrroline-5-carboxylate <=> L-Glutamate. (S)-1-Pyrroline-5-carboxylate + NAD+ + 2 H2O <=> L-Glutamate + NADH + H+ (R00707, EC 1.2.1.88). Catalysed by RHH-type transcriptional regulator, proline utilization regulon repressor / proline dehydrogenase / delta 1-pyrroline-5-carboxylate dehydrogenase: putA (AMK58_24550).
- (S)-1-Pyrroline-5-carboxylate <=> L-Glutamate. (S)-1-Pyrroline-5-carboxylate + NADP+ + 2 H2O <=> L-Glutamate + NADPH + H+ (R00708, EC 1.2.1.88). Catalysed by RHH-type transcriptional regulator, proline utilization regulon repressor / proline dehydrogenase / delta 1-pyrroline-5-carboxylate dehydrogenase: putA.
- Pyruvate => L-Alanine. L-Alanine + NAD+ + H2O <=> Pyruvate + Ammonia + NADH + H+ (R00396, EC 1.4.1.1). Catalysed by alanine dehydrogenase: AMK58_07500.
- L-Aspartate <=> Oxaloacetate. L-Aspartate + 2-Oxoglutarate <=> Oxaloacetate + L-Glutamate (R00355, EC 2.6.1.1). Catalysed by aspartate aminotransferase: AMK58_03290.
- L-Aspartate => Oxaloacetate. L-Aspartate + H2O + Oxygen <=> Oxaloacetate + Ammonia + Hydrogen peroxide (R00357, EC 1.4.3.16). Catalysed by L-aspartate oxidase: AMK58_21275.
- L-Aspartate => L-Alanine. L-Aspartate <=> L-Alanine + CO2 (R00397, EC 4.1.1.12). Catalysed by aspartate 4-decarboxylase: AMK58_23540.
- L-Aspartate <=> D-Aspartate (R00491, EC 5.1.1.13). Catalysed by aspartate racemase: AMK58_18985.
- L-Aspartate <=> L-Asparagine. ATP + L-Aspartate + L-Glutamine + H2O <=> AMP + Diphosphate + L-Asparagine + L-Glutamate (R00578, EC 6.3.5.4). Catalysed by asparagine synthase (glutamine-hydrolysing): AMK58_09205, AMK58_20585, AMK58_22915, AMK58_29255.
- L-Aspartate => N6-(1,2-Dicarboxyethyl)-AMP. GTP + IMP + L-Aspartate <=> GDP + Orthophosphate + N6-(1,2-Dicarboxyethyl)-AMP (R01135, EC 6.3.4.4). Catalysed by adenylosuccinate synthase: AMK58_09610.
- N6-(1,2-Dicarboxyethyl)-AMP => Fumarate. N6-(1,2-Dicarboxyethyl)-AMP <=> Fumarate + AMP (R01083, EC 4.3.2.2). Catalysed by adenylosuccinate lyase: AMK58_11395.
- L-Aspartate => N-Carbamoyl-L-aspartate. Carbamoyl phosphate + L-Aspartate <=> Orthophosphate + N-Carbamoyl-L-aspartate (R01397, EC 2.1.3.2). Catalysed by aspartate carbamoyltransferase catalytic subunit: pyrB (AMK58_19070).
- L-Aspartate => N-(L-Arginino)succinate. ATP + L-Citrulline + L-Aspartate <=> AMP + Diphosphate + N-(L-Arginino)succinate (R01954, EC 6.3.4.5). Catalysed by argininosuccinate synthase: AMK58_01375.
- N-(L-Arginino)succinate => Fumarate. N-(L-Arginino)succinate <=> Fumarate + L-Arginine (R01086, EC 4.3.2.1). Catalysed by argininosuccinate lyase: AMK58_14690.
